Reactions with no subsystem in Escherichia coli (genome 562.13753) (part 1 of 5)
Subsystem of BiGGr 562_13753, a genome-scale metabolic model of Escherichia coli (genome 562.13753). It holds 579 reactions and 253 genes.

1. Glycogen synthase (ADPGlc) (__Ecoli_panGEMs__GLCS1)
   ADP alpha-D-glucoside(2-) → ADP(3-) + Glycogen + hydron  (cytosol)
   Genes: MAILLFGJ_04161

2. Glycogen phosphorylase (__Ecoli_panGEMs__GLCP)
   Glycogen + phosphate → D-glucopyranose 1-phosphate(2-)  (cytosol)
   Genes: MAILLFGJ_04160 or MAILLFGJ_04147

3. Maltodextrin phosphorylase (maltoheptaose) (__Ecoli_panGEMs__MLTP3)
   Maltoheptaose + phosphate ⇌ D-glucopyranose 1-phosphate(2-) + Maltohexaose  (cytosol)
   Genes: MAILLFGJ_04147

4. Maltodextrin phosphorylase (maltohexaose) (__Ecoli_panGEMs__MLTP2)
   Maltohexaose + phosphate ⇌ D-glucopyranose 1-phosphate(2-) + Maltopentaose  (cytosol)
   Genes: MAILLFGJ_04147

5. Maltodextrin glucosidase (maltopentaose) (__Ecoli_panGEMs__MLTG3)
   H2O + Maltopentaose → D-glucopyranose + Maltotetraose  (cytosol)
   Genes: MAILLFGJ_00949

6. Maltodextrin glucosidase (maltotetraose) (__Ecoli_panGEMs__MLTG2)
   H2O + Maltotetraose → D-glucopyranose + Maltotriose  (cytosol)
   Genes: MAILLFGJ_00949

7. Maltodextrin glucosidase (maltotriose) (__Ecoli_panGEMs__MLTG1)
   H2O + Maltotriose → D-glucopyranose + maltose  (cytosol)
   Genes: MAILLFGJ_00949

8. Amylomaltase (maltopentaose) (__Ecoli_panGEMs__AMALT3)
   maltose + Maltopentaose → D-glucopyranose + Maltohexaose  (cytosol)
   Genes: MAILLFGJ_04146

9. Maltodextrin glucosidase (maltohexaose) (__Ecoli_panGEMs__MLTG4)
   H2O + Maltohexaose → D-glucopyranose + Maltopentaose  (cytosol)
   Genes: MAILLFGJ_00949

10. Maltodextrin phosphorylase (maltopentaose) (__Ecoli_panGEMs__MLTP1)
   Maltopentaose + phosphate ⇌ D-glucopyranose 1-phosphate(2-) + Maltotetraose  (cytosol)
   Genes: MAILLFGJ_04147

11. Amylomaltase (maltotetraose) (__Ecoli_panGEMs__AMALT2)
   maltose + Maltotetraose → D-glucopyranose + Maltopentaose  (cytosol)
   Genes: MAILLFGJ_04146

12. Amylomaltase (maltohexaose) (__Ecoli_panGEMs__AMALT4)
   maltose + Maltohexaose → D-glucopyranose + Maltoheptaose  (cytosol)
   Genes: MAILLFGJ_04146

13. Maltodextrin glucosidase (maltoheptaose) (__Ecoli_panGEMs__MLTG5)
   H2O + Maltoheptaose → D-glucopyranose + Maltohexaose  (cytosol)
   Genes: MAILLFGJ_00949

14. Amylomaltase (maltotriose) (__Ecoli_panGEMs__AMALT1)
   maltose + Maltotriose → D-glucopyranose + Maltotetraose  (cytosol)
   Genes: MAILLFGJ_04146

15. 1,4-alpha-glucan branching enzyme (glycogen -> bglycogen) (__Ecoli_panGEMs__GLBRAN2)
   Glycogen → Branching glycogen  (cytosol)
   Genes: MAILLFGJ_04164

16. Glycogen phosphorylase (__Ecoli_panGEMs__GLCP2)
   Branching glycogen + phosphate → D-glucopyranose 1-phosphate(2-)  (cytosol)
   Genes: MAILLFGJ_04147 or MAILLFGJ_04160

17. 1,4-alpha-glucan branching enzyme (glycogen -> bglycogen) (__Ecoli_panGEMs__GLBRAN2:2)
   Branching glycogen → Glycogen  (cytosol)
   Genes: MAILLFGJ_04163

18. Biomass reaction (__Ecoli_panGEMs__BIOMASS_Ec_iML1515_WT_75p37M)
   0.000223 (6R)-10-formyltetrahydrofolate(2-) [cytosol] + 0.000223 2-demethylmenaquinol-8 [cytosol] + 2.5e-05 di-mu-sulfido-diiron(2+) [cytosol] + 0.000248 tetra-mu3-sulfido-tetrairon(2+) [cytosol] + 0.000223 5-Methyltetrahydrofolate [cytosol] + 0.000279 acetyl-CoA(4-) [cytosol] + 0.000223 cobamamide [cytosol] + 0.499149 L-alanine [cytosol] + 0.000223 (S)-S-adenosyl-L-methionine [cytosol] + 0.28742 L-argininium(1+) [cytosol] + 0.234232 L-asparagine [cytosol] + 0.234232 L-aspartate(1-) [cytosol] + 75.5522 ATP(4-) [cytosol] + 2e-06 biotinate [cytosol] + 0.004952 calcium(2+) [cytosol] + 0.000223 chorismate(2-) [cytosol] + 0.004952 chloride [cytosol] + 0.002944 Cardiolipin (tetrahexadecanoyl, n-C16:0) [periplasm] + 0.00229 Cardiolipin (tetrahexadec-9-enoyl, n-C16:1) [periplasm] + 0.00118 Cardiolipin (tetraoctadec-11-enoyl, n-C18:1) [periplasm] + 0.000168 coenzyme A(4-) [cytosol] + 2.4e-05 cobalt(2+) [cytosol] + 0.008151 Core oligosaccharide lipid A [extracellular space] + 0.129799 CTP(4-) [cytosol] + 0.000674 copper(2+) [cytosol] + 0.088988 L-cysteine zwitterion [cytosol] + 0.024805 dATP(4-) [cytosol] + 0.025612 dCTP(4-) [cytosol] + 0.025612 dGTP(4-) [cytosol] + 0.024805 dTTP(4-) [cytosol] + 0.000223 enterobactin [cytosol] + 0.000223 FAD [cytosol] + 0.006388 iron(2+) [cytosol] + 0.007428 iron(3+) [cytosol] + 0.255712 L-glutamine [cytosol] + 0.255712 L-glutamate(1-) [cytosol] + 0.595297 glycine [cytosol] + 0.154187 Glycogen [cytosol] + 0.000223 glutathionate(1-) [cytosol] + 0.209121 GTP(4-) [cytosol] + 70.0288 H2O [cytosol] + 0.000223 ferroheme o(2-) [cytosol] + 0.092056 L-histidine zwitterion [cytosol] + 0.282306 L-isoleucine zwitterion [cytosol] + 0.18569 potassium(1+) [cytosol] + 0.437778 L-leucine zwitterion [cytosol] + 3e-06 Lipoate (protein bound) [cytosol] + 0.333448 L-lysinium(1+) [cytosol] + 3.1e-05 malonyl-CoA(5-) [cytosol] + 0.149336 L-methionine [cytosol] + 0.008253 magnesium(2+) [cytosol] + 0.000223 (6R)-5,10-methylenetetrahydrofolate(2-) [cytosol] + 0.000658 manganese(2+) [cytosol] + 7e-06 molybdate [cytosol] + 7e-06 Molybdopterin cytosine dinucleotide [cytosol] + 7e-06 Molybdopterin guanine dinucleotide [cytosol] + 0.000223 menaquinol-8 [cytosol] + 0.001345 Two linked disacharide tripeptide murein units (uncrosslinked, middle of chain) [periplasm] + 0.000605 Two disacharide linked murein units, tripeptide crosslinked tetrapeptide (A2pm->D-ala) (middle of chain) [periplasm] + 0.005381 Two linked disacharide tetrapeptide murein units (uncrosslinked, middle of chain) [periplasm] + 0.005448 Two disacharide linked murein units, tetrapeptide corsslinked tetrapeptide (A2pm->D-ala) (middle of chain) [periplasm] + 0.000673 Three disacharide linked murein units (tetrapeptide crosslinked tetrapeptide (A2pm->D-ala) & tetrapeptide corsslinked tetrapeptide (A2pm->D-ala)) (middle of chain) [periplasm] + 0.001787 NAD(1-) [cytosol] + 4.5e-05 NADH(2-) [cytosol] + 0.000112 NADP(3-) [cytosol] + 0.000335 NADPH(4-) [cytosol] + 0.012379 ammonium [cytosol] + 0.000307 nickel(2+) [cytosol] + 0.044164 1,2-dihexadecanoyl-sn-glycero-3-phosphoethanolamine zwitterion [periplasm] + 0.03435 Phosphatidylethanolamine (dihexadec-9enoyl, n-C16:1) [periplasm] + 0.017704 Phosphatidylethanolamine (dioctadec-11-enoyl, n-C18:1) [periplasm] + 0.010599 Phosphatidylglycerol (dihexadecanoyl, n-C16:0) [periplasm] + 0.008244 Phosphatidylglycerol (dihexadec-9-enoyl, n-C16:1) [periplasm] + 0.004249 Phosphatidylglycerol (dioctadec-11-enoyl, n-C18:1) [periplasm] + 0.180021 L-phenylalanine zwitterion [cytosol] + 0.000223 ferroheme b(2-) [cytosol] + 0.214798 L-proline [cytosol] + 0.03327 1,4-butanediammonium [cytosol] + 0.000223 pyridoxal 5'-phosphate(2-) [cytosol] + 0.000223 ubiquinol-8 [cytosol] + 0.000223 riboflavin [cytosol] + 0.209684 L-serine [cytosol] + 0.000223 siroheme(8-) [cytosol] + 0.004126 sulfate [cytosol] + 0.006744 spermidine(3+) [cytosol] + 9.8e-05 succinyl-CoA(5-) [cytosol] + 0.000223 (6S)-5,6,7,8-tetrahydrofolate(2-) [cytosol] + 0.000223 thiamine(1+) diphosphate(3-) [cytosol] + 0.246506 L-threonine zwitterion [cytosol] + 0.055234 L-tryptophan zwitterion [cytosol] + 0.133993 L-tyrosine [cytosol] + 5.5e-05 ditrans,polycis-undecaprenyl diphosphate(3-) [cytosol] + 0.140101 UTP(4-) [cytosol] + 0.411184 L-valine zwitterion [cytosol] + 0.000324 zinc(2+) [cytosol] → 75.3772 ADP(3-) [cytosol] + 75.3772 hydron [cytosol] + 75.3732 phosphate [cytosol] + 0.749831 diphosphate(3-) [cytosol]

19. Ribonucleoside-diphosphate reductase (ADP) (__Ecoli_panGEMs__RNDR1)
   ADP(3-) + Reduced thioredoxin → dADP(3-) + H2O + Oxidized thioredoxin  (cytosol)
   Genes: (MAILLFGJ_03188 and MAILLFGJ_02862 and MAILLFGJ_02863) or (MAILLFGJ_04519 and MAILLFGJ_02862 and MAILLFGJ_02863)

20. Thioredoxin reductase (NADPH) (__Ecoli_panGEMs__TRDR)
   hydron + NADPH(4-) + Oxidized thioredoxin → NADP(3-) + Reduced thioredoxin  (cytosol)
   Genes: (MAILLFGJ_01402 and MAILLFGJ_04519) or (MAILLFGJ_03188 and MAILLFGJ_01402)

21. Ribonucleoside-diphosphate reductase (CDP) (__Ecoli_panGEMs__RNDR3)
   CDP(3-) + Reduced thioredoxin → dCDP(3-) + H2O + Oxidized thioredoxin  (cytosol)
   Genes: (MAILLFGJ_04519 and MAILLFGJ_02862 and MAILLFGJ_02863) or (MAILLFGJ_03188 and MAILLFGJ_02862 and MAILLFGJ_02863)

22. Ribonucleoside-diphosphate reductase (UDP) (__Ecoli_panGEMs__RNDR4)
   Reduced thioredoxin + UDP(3-) → dUDP(3-) + H2O + Oxidized thioredoxin  (cytosol)
   Genes: (MAILLFGJ_04519 and MAILLFGJ_02862 and MAILLFGJ_02863) or (MAILLFGJ_02862 and MAILLFGJ_02863 and MAILLFGJ_03188)

23. Phosphoadenylyl-sulfate reductase (thioredoxin) (__Ecoli_panGEMs__PAPSR)
   3'-phosphonato-5'-adenylyl sulfate(4-) + Reduced thioredoxin → 2 hydron + adenosine 3',5'-bismonophosphate(4-) + sulfite + Oxidized thioredoxin  (cytosol)
   Genes: (MAILLFGJ_03188 and MAILLFGJ_03442) or (MAILLFGJ_04519 and MAILLFGJ_03442)

24. FMN adenylyltransferase (__Ecoli_panGEMs__FMNAT)
   ATP(4-) + FMN + hydron → FAD + diphosphate(3-)  (cytosol)
   Genes: MAILLFGJ_00536

25. Glutamyl-tRNA reductase (__Ecoli_panGEMs__GLUTRR)
   L-Glutamyl-tRNA(Glu) + hydron + NADPH(4-) → (S)-4-amino-5-oxopentanoic acid + NADP(3-) + TRNA (Glu)  (cytosol)
   Genes: MAILLFGJ_01699

26. Glutamyl-tRNA synthetase (__Ecoli_panGEMs__GLUTRS)
   ATP(4-) + L-glutamate(1-) + TRNA (Glu) → adenosine 5'-monophosphate(2-) + L-Glutamyl-tRNA(Glu) + diphosphate(3-)  (cytosol)
   Genes: MAILLFGJ_03010

27. glutamate dehydrogenase (NADP) (GLUDy_1)
   L-glutamate(1-) + H2O + NADP(3-) ⇌ 2-oxoglutarate(2-) + hydron + NADPH(4-) + ammonium  (cytosol)
   Genes: MAILLFGJ_02306 or (MAILLFGJ_03950 and MAILLFGJ_03949)

28. Beta-ketoacyl-ACP synthase (__Ecoli_panGEMs__KAS14)
   Acetyl-ACP + hydron + Malonyl-[acyl-carrier protein] → Acyl carrier protein + Acetoacetyl-ACP + CO2  (cytosol)
   Genes: MAILLFGJ_02948 or MAILLFGJ_01604

29. Acyl-[acyl-carrier-protein] synthetase (n-C14:0) (__Ecoli_panGEMs__AACPS1)
   Acyl carrier protein + ATP(4-) + tetradecanoate → adenosine 5'-monophosphate(2-) + Myristoyl-ACP (n-C14:0ACP) + diphosphate(3-)  (cytosol)
   Genes: MAILLFGJ_01603 and MAILLFGJ_03517

30. Endotoxin Synthesis (myristoyl transferase) (__Ecoli_panGEMs__EDTXS2)
   KDO(2)-lipid IV(A) with laurate + Myristoyl-ACP (n-C14:0ACP) → Acyl carrier protein + (Kdo)2-lipid A(6-) (E. coli)  (cytosol)
   Genes: MAILLFGJ_02418

31. Malonyl-CoA-ACP transacylase (__Ecoli_panGEMs__MCOATA)
   Acyl carrier protein + malonyl-CoA(5-) ⇌ coenzyme A(4-) + Malonyl-[acyl-carrier protein]  (cytosol)
   Genes: MAILLFGJ_01603 and MAILLFGJ_01601

32. Malonyl-ACP decarboxylase (__Ecoli_panGEMs__MACPD)
   hydron + Malonyl-[acyl-carrier protein] → Acetyl-ACP + CO2  (cytosol)
   Genes: MAILLFGJ_02948

33. Acetyl-CoA ACP transacylase (__Ecoli_panGEMs__ACOATA)
   Acyl carrier protein + acetyl-CoA(4-) ⇌ Acetyl-ACP + coenzyme A(4-)  (cytosol)
   Genes: MAILLFGJ_01603 and MAILLFGJ_01600

34. Acyl-carrier protein synthase (__Ecoli_panGEMs__ACPS1)
   Apoprotein + coenzyme A(4-) → Acyl carrier protein + hydron + adenosine 3',5'-bismonophosphate(4-)  (cytosol)
   Genes: MAILLFGJ_03169 or MAILLFGJ_04203

35. Acyl-[acyl-carrier-protein] synthetase  (n-C14:1) (__Ecoli_panGEMs__AACPS2)
   Acyl carrier protein + ATP(4-) + myristoleate → adenosine 5'-monophosphate(2-) + diphosphate(3-) + Cis-tetradec-7-enoyl-[acyl-carrier protein] (n-C14:1)  (cytosol)
   Genes: MAILLFGJ_01603 and MAILLFGJ_03517

36. 3-oxoacyl-[acyl-carrier-protein] synthase (n-C16:1) (__Ecoli_panGEMs__3OAS161)
   hydron + Malonyl-[acyl-carrier protein] + Cis-tetradec-7-enoyl-[acyl-carrier protein] (n-C14:1) → 3-oxo-cis-palm-9-eoyl-[acyl-carrier protein] + Acyl carrier protein + CO2  (cytosol)
   Genes: MAILLFGJ_02948

37. 3-oxoacyl-[acyl-carrier-protein] reductase (n-C16:1) (__Ecoli_panGEMs__3OAR161)
   3-oxo-cis-palm-9-eoyl-[acyl-carrier protein] + hydron + NADPH(4-) → (R)-3-hydroxy-cis-palm-9-eoyl-[acyl-carrier protein] + NADP(3-)  (cytosol)
   Genes: MAILLFGJ_01602

38. 3-hydroxyacyl-[acyl-carrier-protein] dehydratase (n-C16:1) (__Ecoli_panGEMs__3HAD161)
   (R)-3-hydroxy-cis-palm-9-eoyl-[acyl-carrier protein] → H2O + Trans-3-cis-9-palmitoleoyl-[acyl-carrier protein]  (cytosol)
   Genes: MAILLFGJ_01468 or MAILLFGJ_00686

39. Enoyl-[acyl-carrier-protein] reductase (NADH) (n-C16:1) (__Ecoli_panGEMs__EAR161x)
   hydron + NADH(2-) + Trans-3-cis-9-palmitoleoyl-[acyl-carrier protein] → Cis-hexadec-9-enoyl-[acyl-carrier protein] (n-C16:1) + NAD(1-)  (cytosol)
   Genes: MAILLFGJ_01780

40. Endotoxin Synthesis (palmitoleoyl ACP) (__Ecoli_panGEMs__EDTXS3)
   Cis-hexadec-9-enoyl-[acyl-carrier protein] (n-C16:1) + (KDO)2-lipid IVA(6-) → Acyl carrier protein + KDO(2)-lipid IV(A) with palmitoleoyl  (cytosol)
   Genes: MAILLFGJ_02990

41. Acyl-[acyl-carrier-protein] synthetase  (n-C16:0) (__Ecoli_panGEMs__AACPS3)
   Acyl carrier protein + ATP(4-) + hexadecanoate → adenosine 5'-monophosphate(2-) + Palmitoyl-ACP (n-C16:0ACP) + diphosphate(3-)  (cytosol)
   Genes: MAILLFGJ_01603 and MAILLFGJ_03517

42. Glycerol-3-phosphate acyltransferase (C16:0) (__Ecoli_panGEMs__G3PAT160)
   sn-glycerol 3-phosphate(2-) + Palmitoyl-ACP (n-C16:0ACP) → 1-palmitoyl-sn-glycerol 3-phosphate(2-) + Acyl carrier protein  (cytosol)
   Genes: MAILLFGJ_01603 and MAILLFGJ_00044

43. 1-hexadecanoyl-sn-glycerol 3-phosphate O-acyltransferase (n-C16:0) (__Ecoli_panGEMs__AGPAT160)
   1-palmitoyl-sn-glycerol 3-phosphate(2-) + Palmitoyl-ACP (n-C16:0ACP) → Acyl carrier protein + 1,2-dihexadecanoyl-sn-glycerol-3-phosphate(2-)  (cytosol)
   Genes: MAILLFGJ_03748

44. Acyl-[acyl-carrier-protein] synthetase  (n-C16:1) (__Ecoli_panGEMs__AACPS4)
   Acyl carrier protein + ATP(4-) + palmitoleate → adenosine 5'-monophosphate(2-) + Cis-hexadec-9-enoyl-[acyl-carrier protein] (n-C16:1) + diphosphate(3-)  (cytosol)
   Genes: MAILLFGJ_03517 and MAILLFGJ_01603

45. 3-oxoacyl-[acyl-carrier-protein] synthase (n-C18:1) (__Ecoli_panGEMs__3OAS181)
   hydron + Cis-hexadec-9-enoyl-[acyl-carrier protein] (n-C16:1) + Malonyl-[acyl-carrier protein] → 3-oxo-cis-vacc-11-enoyl-[acyl-carrier protein] + Acyl carrier protein + CO2  (cytosol)
   Genes: MAILLFGJ_01604

46. 3-oxoacyl-[acyl-carrier-protein] reductase (n-C18:1) (__Ecoli_panGEMs__3OAR181)
   3-oxo-cis-vacc-11-enoyl-[acyl-carrier protein] + hydron + NADPH(4-) → (R)-3-hydroxy-cis-vacc-11-enoyl-[acyl-carrier protein] + NADP(3-)  (cytosol)
   Genes: MAILLFGJ_01602

47. 3-hydroxyacyl-[acyl-carrier-protein] dehydratase (n-C18:1) (__Ecoli_panGEMs__3HAD181)
   (R)-3-hydroxy-cis-vacc-11-enoyl-[acyl-carrier protein] → H2O + Trans-3-cis-11-vacceoyl-[acyl-carrier protein]  (cytosol)
   Genes: MAILLFGJ_01468 or MAILLFGJ_00686

48. Enoyl-[acyl-carrier-protein] reductase (NADH) (n-C18:1) (__Ecoli_panGEMs__EAR181x)
   hydron + NADH(2-) + Trans-3-cis-11-vacceoyl-[acyl-carrier protein] → NAD(1-) + Cis-octadec-11-enoyl-[acyl-carrier protein] (n-C18:1)  (cytosol)
   Genes: MAILLFGJ_01780

49. Glycerol-3-phosphate acyltransferase (C18:1) (__Ecoli_panGEMs__G3PAT181)
   sn-glycerol 3-phosphate(2-) + Cis-octadec-11-enoyl-[acyl-carrier protein] (n-C18:1) → 1-octadec-11-enoyl-sn-glycerol 3-phosphate + Acyl carrier protein  (cytosol)
   Genes: MAILLFGJ_01603 and MAILLFGJ_00044

50. 1-octadec-7-enoyl-sn-glycerol 3-phosphate O-acyltransferase (n-C18:1) (__Ecoli_panGEMs__AGPAT181)
   1-octadec-11-enoyl-sn-glycerol 3-phosphate + Cis-octadec-11-enoyl-[acyl-carrier protein] (n-C18:1) → Acyl carrier protein + 1,2-dioctadec-11-enoyl-sn-glycerol 3-phosphate  (cytosol)
   Genes: MAILLFGJ_03748

51. UDP-N-acetylglucosamine acyltransferase (__Ecoli_panGEMs__UAGAAT)
   (R)-3-Hydroxytetradecanoyl-[acyl-carrier protein] + UDP-N-acetyl-alpha-D-glucosamine(2-) ⇌ Acyl carrier protein + UDP-3-O-[(3R)-3-hydroxytetradecanoyl]-N-acetylglucosamine(2-)  (cytosol)
   Genes: MAILLFGJ_01603 and MAILLFGJ_00687

52. Acyl-[acyl-carrier-protein] synthetase  (n-C18:1) (__Ecoli_panGEMs__AACPS5)
   Acyl carrier protein + ATP(4-) + oleate → adenosine 5'-monophosphate(2-) + Cis-octadec-11-enoyl-[acyl-carrier protein] (n-C18:1) + diphosphate(3-)  (cytosol)
   Genes: MAILLFGJ_01603 and MAILLFGJ_03517

53. Acyl-(acyl carrier protein):phosphate acyltransferase (C18:1) (__Ecoli_panGEMs__ACPPAT181)
   hydron + Cis-octadec-11-enoyl-[acyl-carrier protein] (n-C18:1) + phosphate → Acyl carrier protein + Octadecanoyl-phosphate (n-C18:1)  (cytosol)
   Genes: MAILLFGJ_01603 and MAILLFGJ_01599

54. Acyl-[acyl-carrier-protein] synthetase  (n-C10:0) (__Ecoli_panGEMs__AACPS8)
   Acyl carrier protein + ATP(4-) + decanoate → adenosine 5'-monophosphate(2-) + Decanoyl-ACP (n-C10:0ACP) + diphosphate(3-)  (cytosol)
   Genes: MAILLFGJ_01603 and MAILLFGJ_03517

55. 3-oxoacyl-[acyl-carrier-protein] synthase (n-C12:0) (__Ecoli_panGEMs__3OAS120)
   Decanoyl-ACP (n-C10:0ACP) + hydron + Malonyl-[acyl-carrier protein] → 3-Oxododecanoyl-[acyl-carrier protein] + Acyl carrier protein + CO2  (cytosol)
   Genes: MAILLFGJ_01604 or MAILLFGJ_02948

56. 3-oxoacyl-[acyl-carrier-protein] reductase (n-C12:0) (__Ecoli_panGEMs__3OAR120)
   3-Oxododecanoyl-[acyl-carrier protein] + hydron + NADPH(4-) ⇌ (R)-3-Hydroxydodecanoyl-[acyl-carrier protein] + NADP(3-)  (cytosol)
   Genes: MAILLFGJ_01602

57. 3-hydroxyacyl-[acyl-carrier-protein] dehydratase (n-C12:0) (__Ecoli_panGEMs__3HAD120)
   (R)-3-Hydroxydodecanoyl-[acyl-carrier protein] → H2O + Trans-Dodec-2-enoyl-[acyl-carrier protein]  (cytosol)
   Genes: MAILLFGJ_00686 or MAILLFGJ_01468

58. Enoyl-[acyl-carrier-protein] reductase (NADPH) (n-C12:0) (__Ecoli_panGEMs__EAR120y)
   hydron + NADPH(4-) + Trans-Dodec-2-enoyl-[acyl-carrier protein] → Dodecanoyl-ACP (n-C12:0ACP) + NADP(3-)  (cytosol)
   Genes: MAILLFGJ_01780

59. Endotoxin Synthesis (lauroyl transferase) (__Ecoli_panGEMs__EDTXS1)
   Dodecanoyl-ACP (n-C12:0ACP) + (KDO)2-lipid IVA(6-) → Acyl carrier protein + KDO(2)-lipid IV(A) with laurate  (cytosol)
   Genes: MAILLFGJ_01564

60. Acyl-[acyl-carrier-protein] synthetase  (n-C8:0) (__Ecoli_panGEMs__AACPS9)
   Acyl carrier protein + ATP(4-) + octanoate → adenosine 5'-monophosphate(2-) + Octanoyl-ACP (n-C8:0ACP) + diphosphate(3-)  (cytosol)
   Genes: MAILLFGJ_01603 and MAILLFGJ_03517

61. 3-oxoacyl-[acyl-carrier-protein] synthase (n-C10:0) (__Ecoli_panGEMs__3OAS100)
   hydron + Malonyl-[acyl-carrier protein] + Octanoyl-ACP (n-C8:0ACP) → 3-Oxodecanoyl-[acyl-carrier protein] + Acyl carrier protein + CO2  (cytosol)
   Genes: MAILLFGJ_02948 or MAILLFGJ_01604

62. 3-oxoacyl-[acyl-carrier-protein] reductase (n-C10:0) (__Ecoli_panGEMs__3OAR100)
   3-Oxodecanoyl-[acyl-carrier protein] + hydron + NADPH(4-) ⇌ (R)-3-Hydroxydecanoyl-[acyl-carrier protein] + NADP(3-)  (cytosol)
   Genes: MAILLFGJ_01602

63. 3-hydroxyacyl-[acyl-carrier-protein] dehydratase (n-C10:0) (__Ecoli_panGEMs__3HAD100)
   (R)-3-Hydroxydecanoyl-[acyl-carrier protein] → H2O + Trans-Dec-2-enoyl-[acyl-carrier protein]  (cytosol)
   Genes: MAILLFGJ_01468 or MAILLFGJ_00686

64. Trans-2-decenoyl-ACP isomerase (__Ecoli_panGEMs__T2DECAI)
   Trans-Dec-2-enoyl-[acyl-carrier protein] ⇌ Cis-dec-3-enoyl-[acyl-carrier protein] (n-C10:1)  (cytosol)
   Genes: MAILLFGJ_01468

65. 3-oxoacyl-[acyl-carrier-protein] synthase (n-C12:1) (__Ecoli_panGEMs__3OAS121)
   Cis-dec-3-enoyl-[acyl-carrier protein] (n-C10:1) + hydron + Malonyl-[acyl-carrier protein] → 3-oxo-cis-dodec-5-enoyl-[acyl-carrier protein] + Acyl carrier protein + CO2  (cytosol)
   Genes: MAILLFGJ_02948

66. 3-oxoacyl-[acyl-carrier-protein] reductase (n-C12:1) (__Ecoli_panGEMs__3OAR121)
   3-oxo-cis-dodec-5-enoyl-[acyl-carrier protein] + hydron + NADPH(4-) → (R)-3-hydroxy-cis-dodec-5-enoyl-[acyl-carrier protein] + NADP(3-)  (cytosol)
   Genes: MAILLFGJ_01602

67. 3-hydroxyacyl-[acyl-carrier-protein] dehydratase (n-C12:1) (__Ecoli_panGEMs__3HAD121)
   (R)-3-hydroxy-cis-dodec-5-enoyl-[acyl-carrier protein] → H2O + Trans-3-cis-5-dodecenoyl-[acyl-carrier protein]  (cytosol)
   Genes: MAILLFGJ_01468 or MAILLFGJ_00686

68. Enoyl-[acyl-carrier-protein] reductase (NADPH) (n-C12:1) (__Ecoli_panGEMs__EAR121y)
   hydron + NADPH(4-) + Trans-3-cis-5-dodecenoyl-[acyl-carrier protein] → Cis-dodec-5-enoyl-[acyl-carrier protein] (n-C12:1) + NADP(3-)  (cytosol)
   Genes: MAILLFGJ_01780

69. 3-oxoacyl-[acyl-carrier-protein] synthase (n-C14:1) (__Ecoli_panGEMs__3OAS141)
   Cis-dodec-5-enoyl-[acyl-carrier protein] (n-C12:1) + hydron + Malonyl-[acyl-carrier protein] → 3-oxo-cis-myristol-7-eoyl-[acyl-carrier protein] + Acyl carrier protein + CO2  (cytosol)
   Genes: MAILLFGJ_02948

70. 3-oxoacyl-[acyl-carrier-protein] reductase (n-C14:1) (__Ecoli_panGEMs__3OAR141)
   3-oxo-cis-myristol-7-eoyl-[acyl-carrier protein] + hydron + NADPH(4-) → (R)-3-hydroxy-cis-myristol-7-eoyl-[acyl-carrier protein] + NADP(3-)  (cytosol)
   Genes: MAILLFGJ_01602

71. 3-hydroxyacyl-[acyl-carrier-protein] dehydratase (n-C14:1) (__Ecoli_panGEMs__3HAD141)
   (R)-3-hydroxy-cis-myristol-7-eoyl-[acyl-carrier protein] → H2O + Trans-3-cis-7-myristoleoyl-[acyl-carrier protein]  (cytosol)
   Genes: MAILLFGJ_01468 or MAILLFGJ_00686

72. Enoyl-[acyl-carrier-protein] reductase (NADPH) (n-C14:1) (__Ecoli_panGEMs__EAR141y)
   hydron + NADPH(4-) + Trans-3-cis-7-myristoleoyl-[acyl-carrier protein] → NADP(3-) + Cis-tetradec-7-enoyl-[acyl-carrier protein] (n-C14:1)  (cytosol)
   Genes: MAILLFGJ_01780

73. Glycerol-3-phosphate acyltransferase (C14:1) (__Ecoli_panGEMs__G3PAT141)
   sn-glycerol 3-phosphate(2-) + Cis-tetradec-7-enoyl-[acyl-carrier protein] (n-C14:1) → 1-tetradec-7-enoyl-sn-glycerol 3-phosphate + Acyl carrier protein  (cytosol)
   Genes: MAILLFGJ_01603 and MAILLFGJ_00044

74. 1-tetradec-7-enoyl-sn-glycerol 3-phosphate O-acyltransferase (n-C14:1) (__Ecoli_panGEMs__AGPAT141)
   1-tetradec-7-enoyl-sn-glycerol 3-phosphate + Cis-tetradec-7-enoyl-[acyl-carrier protein] (n-C14:1) → Acyl carrier protein + 1,2-ditetradec-7-enoyl-sn-glycerol 3-phosphate  (cytosol)
   Genes: MAILLFGJ_03748

75. Acyl-[acyl-carrier-protein] synthetase  (n-C18:0) (__Ecoli_panGEMs__AACPS6)
   Acyl carrier protein + ATP(4-) + octadecanoate → adenosine 5'-monophosphate(2-) + Octadecanoyl-ACP (n-C18:0ACP) + diphosphate(3-)  (cytosol)
   Genes: MAILLFGJ_01603 and MAILLFGJ_03517

76. Glycerol-3-phosphate acyltransferase (C18:0) (__Ecoli_panGEMs__G3PAT180)
   sn-glycerol 3-phosphate(2-) + Octadecanoyl-ACP (n-C18:0ACP) → 1-stearoyl-sn-glycero-3-phosphate(2-) + Acyl carrier protein  (cytosol)
   Genes: MAILLFGJ_01603 and MAILLFGJ_00044

77. 1-octadecanoyl-sn-glycerol 3-phosphate O-acyltransferase (n-C18:0) (__Ecoli_panGEMs__AGPAT180)
   1-stearoyl-sn-glycero-3-phosphate(2-) + Octadecanoyl-ACP (n-C18:0ACP) → Acyl carrier protein + 1,2-dioctadecanoyl-sn-glycerol 3-phosphate  (cytosol)
   Genes: MAILLFGJ_03748

78. Acyl-[acyl-carrier-protein] synthetase  (n-C12:0) (__Ecoli_panGEMs__AACPS7)
   Acyl carrier protein + ATP(4-) + dodecanoate → adenosine 5'-monophosphate(2-) + Dodecanoyl-ACP (n-C12:0ACP) + diphosphate(3-)  (cytosol)
   Genes: MAILLFGJ_01603 and MAILLFGJ_03517

79. 1-tetradecanoyl-sn-glycerol 3-phosphate O-acyltransferase (n-C12:0) (__Ecoli_panGEMs__AGPAT120)
   1-lauroyl-sn-glycerol 3-phosphate(2-) + Dodecanoyl-ACP (n-C12:0ACP) → Acyl carrier protein + 1,2-didodecanoyl-sn-glycerol 3-phosphate  (cytosol)
   Genes: MAILLFGJ_03748

80. Phosphatidate phosphatase (n-C12:0) (__Ecoli_panGEMs__PAPA120)
   H2O + 1,2-didodecanoyl-sn-glycerol 3-phosphate → 1,2-dilauroyl-sn-glycerol + phosphate  (cytosol)
   Genes: MAILLFGJ_01769

81. Diacylglycerol kinase (n-C12:0) (__Ecoli_panGEMs__DAGK120)
   1,2-dilauroyl-sn-glycerol + ATP(4-) → ADP(3-) + hydron + 1,2-didodecanoyl-sn-glycerol 3-phosphate  (cytosol)
   Genes: MAILLFGJ_00045

82. CDP-diacylglycerol synthetase (n-C12:0) (__Ecoli_panGEMs__DASYN120)
   CTP(4-) + hydron + 1,2-didodecanoyl-sn-glycerol 3-phosphate → CDP-1,2-didodecanoylglycerol + diphosphate(3-)  (cytosol)
   Genes: MAILLFGJ_01921

83. Phosphatidylglycerol synthase (n-C12:0) (__Ecoli_panGEMs__PGSA120)
   CDP-1,2-didodecanoylglycerol + sn-glycerol 3-phosphate(2-) → cytidine 5'-monophosphate(2-) + hydron + Phosphatidylglycerophosphate (didodecanoyl, n-C12:0)  (cytosol)
   Genes: MAILLFGJ_02472

84. Phosphatidylglycerol phosphate phosphatase (n-C14:0) (__Ecoli_panGEMs__PGPP120)
   H2O + Phosphatidylglycerophosphate (didodecanoyl, n-C12:0) → Phosphatidylglycerol (didodecanoyl, n-C12:0) + phosphate  (cytosol)
   Genes: MAILLFGJ_00964 or MAILLFGJ_01769

85. Lysophospholipase L2 (acyltransferase, 2-acyl-glycerophosphoglycerol, n-C12:0) (__Ecoli_panGEMs__LPLIPAL2ATG120)
   2-Acyl-sn-glycero-3-phosphoglycerol (n-C12:0) + Phosphatidylglycerol (didodecanoyl, n-C12:0) → Acyl phosphatidylglycerol (n-C12:0) + sn-glycero-3-phosphoglycerol(1-)  (cytosol)
   Genes: MAILLFGJ_04565

86. Lysophospholipase L2 (acyltransferase, 2-acyl-glycerophosphoethanolamine, n-C12:0) (__Ecoli_panGEMs__LPLIPAL2ATE120)
   2-Acyl-sn-glycero-3-phosphoethanolamine (n-C12:0) + Phosphatidylglycerol (didodecanoyl, n-C12:0) → Acyl phosphatidylglycerol (n-C12:0) + glycerophosphatidylethanolamine  (cytosol)
   Genes: MAILLFGJ_04565

87. FAD reductase (__Ecoli_panGEMs__FADRx)
   FAD + hydron + NADH(2-) → FADH2(2-) + NAD(1-)  (cytosol)
   Genes: MAILLFGJ_04582

88. Fe(III) reduction (__Ecoli_panGEMs__FE3Ri)
   FADH2(2-) + 2 iron(3+) → FAD + 2 iron(2+) + 2 hydron  (cytosol)
   Genes: MAILLFGJ_04582

89. Sirohydrochlorin ferrochelatase (__Ecoli_panGEMs__SHCHF)
   iron(2+) + Sirohydrochlorin → 3 hydron + siroheme(8-)  (cytosol)
   Genes: MAILLFGJ_04099

90. FMN reductase (__Ecoli_panGEMs__FMNRx2)
   FMN + hydron + NADPH(4-) → FMNH2(2-) + NADP(3-)  (cytosol)
   Genes: MAILLFGJ_04582 or MAILLFGJ_01451 or (MAILLFGJ_03444 and MAILLFGJ_03443)

91. FMNH2-dependent monooxygenase (__Ecoli_panGEMs__FDMO)
   FMNH2(2-) + isethionate + dioxygen → FMN + (Z)-1,2-ethenediol + H2O + hydron + sulfite  (cytosol)
   Genes: MAILLFGJ_01449

92. Acid phosphatase (FMN) (__Ecoli_panGEMs__ACP1_FMN)
   FMN + H2O → phosphate + riboflavin  (cytosol)
   Genes: MAILLFGJ_04553 or MAILLFGJ_00992 or MAILLFGJ_01358

93. Riboflavin kinase (__Ecoli_panGEMs__RBFK)
   ATP(4-) + riboflavin → ADP(3-) + FMN + hydron  (cytosol)
   Genes: MAILLFGJ_00536

94. FMN reductase (__Ecoli_panGEMs__FMNRx)
   FMN + hydron + NADH(2-) → FMNH2(2-) + NAD(1-)  (cytosol)
   Genes: MAILLFGJ_01451 or MAILLFGJ_04582

95. FMNH2-dependent monooxygenase (ethanesulfonate) (__Ecoli_panGEMs__FDMO3)
   ethanesulfonate + FMNH2(2-) + dioxygen → acetaldehyde + FMN + H2O + hydron + sulfite  (cytosol)
   Genes: MAILLFGJ_01449

96. 5,10-methylenetetrahydrofolate reductase (NADH) (__Ecoli_panGEMs__MTHFR2)
   2 hydron + (6R)-5,10-methylenetetrahydrofolate(2-) + NADH(2-) → 5-Methyltetrahydrofolate + NAD(1-)  (cytosol)
   Genes: MAILLFGJ_04688

97. Methionine synthase (__Ecoli_panGEMs__METS)
   5-Methyltetrahydrofolate + L-homocysteine zwitterion → hydron + L-methionine + (6S)-5,6,7,8-tetrahydrofolate(2-)  (cytosol)
   Genes: MAILLFGJ_00009 or MAILLFGJ_04569

98. Beta-ketoacyl-ACP synthase (2) (__Ecoli_panGEMs__KAS15)
   acetyl-CoA(4-) + hydron + Malonyl-[acyl-carrier protein] → Acetoacetyl-ACP + CO2 + coenzyme A(4-)  (cytosol)
   Genes: MAILLFGJ_01600

99. 3-oxoacyl-[acyl-carrier-protein] reductase (n-C4:0) (__Ecoli_panGEMs__3OAR40)
   Acetoacetyl-ACP + hydron + NADPH(4-) ⇌ (3R)-3-Hydroxyacyl-[acyl-carrier protein] + NADP(3-)  (cytosol)
   Genes: MAILLFGJ_01602

100. 3-hydroxyacyl-[acyl-carrier-protein] dehydratase (n-C4:0) (__Ecoli_panGEMs__3HAD40)
   (3R)-3-Hydroxyacyl-[acyl-carrier protein] → But-2-enoyl-[acyl-carrier protein] + H2O  (cytosol)
   Genes: MAILLFGJ_01468 or MAILLFGJ_00686

101. Enoyl-[acyl-carrier-protein] reductase (NADPH) (n-C4:0) (__Ecoli_panGEMs__EAR40y)
   But-2-enoyl-[acyl-carrier protein] + hydron + NADPH(4-) → Butyryl-ACP (n-C4:0ACP) + NADP(3-)  (cytosol)
   Genes: MAILLFGJ_01780

102. 3-oxoacyl-[acyl-carrier-protein] synthase (n-C6:0) (__Ecoli_panGEMs__3OAS60)
   Butyryl-ACP (n-C4:0ACP) + hydron + Malonyl-[acyl-carrier protein] → 3-Oxohexanoyl-[acyl-carrier protein] + Acyl carrier protein + CO2  (cytosol)
   Genes: MAILLFGJ_01604 or MAILLFGJ_02948

103. 3-oxoacyl-[acyl-carrier-protein] reductase (n-C6:0) (__Ecoli_panGEMs__3OAR60)
   3-Oxohexanoyl-[acyl-carrier protein] + hydron + NADPH(4-) ⇌ (R)-3-Hydroxyhexanoyl-[acyl-carrier protein] + NADP(3-)  (cytosol)
   Genes: MAILLFGJ_01602

104. 3-hydroxyacyl-[acyl-carrier-protein] dehydratase (n-C6:0) (__Ecoli_panGEMs__3HAD60)
   (R)-3-Hydroxyhexanoyl-[acyl-carrier protein] → H2O + Trans-Hex-2-enoyl-[acyl-carrier protein]  (cytosol)
   Genes: MAILLFGJ_01468 or MAILLFGJ_00686

105. Enoyl-[acyl-carrier-protein] reductase (NADPH) (n-C6:0) (__Ecoli_panGEMs__EAR60y)
   hydron + NADPH(4-) + Trans-Hex-2-enoyl-[acyl-carrier protein] → Hexanoyl-ACP (n-C6:0ACP) + NADP(3-)  (cytosol)
   Genes: MAILLFGJ_01780

106. 3-oxoacyl-[acyl-carrier-protein] synthase (n-C8:0) (__Ecoli_panGEMs__3OAS80)
   hydron + Hexanoyl-ACP (n-C6:0ACP) + Malonyl-[acyl-carrier protein] → 3-Oxooctanoyl-[acyl-carrier protein] + Acyl carrier protein + CO2  (cytosol)
   Genes: MAILLFGJ_02948 or MAILLFGJ_01604

107. 3-oxoacyl-[acyl-carrier-protein] reductase (n-C8:0) (__Ecoli_panGEMs__3OAR80)
   3-Oxooctanoyl-[acyl-carrier protein] + hydron + NADPH(4-) ⇌ (R)-3-Hydroxyoctanoyl-[acyl-carrier protein] + NADP(3-)  (cytosol)
   Genes: MAILLFGJ_01602

108. 3-hydroxyacyl-[acyl-carrier-protein] dehydratase (n-C8:0) (__Ecoli_panGEMs__3HAD80)
   (R)-3-Hydroxyoctanoyl-[acyl-carrier protein] → H2O + Trans-Oct-2-enoyl-[acyl-carrier protein]  (cytosol)
   Genes: MAILLFGJ_01468 or MAILLFGJ_00686

109. Enoyl-[acyl-carrier-protein] reductase (NADPH) (n-C8:0) (__Ecoli_panGEMs__EAR80y)
   hydron + NADPH(4-) + Trans-Oct-2-enoyl-[acyl-carrier protein] → NADP(3-) + Octanoyl-ACP (n-C8:0ACP)  (cytosol)
   Genes: MAILLFGJ_01780

110. Fatty-acyl-ACP hydrolase (__Ecoli_panGEMs__FA80ACPHi)
   H2O + Octanoyl-ACP (n-C8:0ACP) → Acyl carrier protein + hydron + octanoate  (cytosol)
   Genes: MAILLFGJ_00950

111. CDP-diacylglycerol synthetase (n-C16:1) (__Ecoli_panGEMs__DASYN161)
   CTP(4-) + hydron + 1,2-dihexadec-9-enoyl-sn-glycerol 3-phosphate → CDP-1,2-dihexadec-9-enoylglycerol + diphosphate(3-)  (cytosol)
   Genes: MAILLFGJ_00681

112. CDP-Diacylglycerol pyrophostatase (n-C16:1) (__Ecoli_panGEMs__CDAPPA161)
   CDP-1,2-dihexadec-9-enoylglycerol + H2O → cytidine 5'-monophosphate(2-) + 2 hydron + 1,2-dihexadec-9-enoyl-sn-glycerol 3-phosphate  (cytosol)
   Genes: MAILLFGJ_04661

113. Phosphatidate phosphatase (n-C16:1) (__Ecoli_panGEMs__PAPA161)
   H2O + 1,2-dihexadec-9-enoyl-sn-glycerol 3-phosphate → 1,2-di-palmitoleoyl-2-sn-glycerol + phosphate  (cytosol)
   Genes: MAILLFGJ_01769

114. Diacylglycerol kinase (n-C16:1) (__Ecoli_panGEMs__DAGK161)
   1,2-di-palmitoleoyl-2-sn-glycerol + ATP(4-) → ADP(3-) + hydron + 1,2-dihexadec-9-enoyl-sn-glycerol 3-phosphate  (cytosol)
   Genes: MAILLFGJ_00045

115. Ribonucleoside-diphosphate reductase (ADP) (glutaredoxin) (__Ecoli_panGEMs__RNDR1b)
   ADP(3-) + Glutaredoxin (reduced) → dADP(3-) + Glutaredoxin (oxidized) + H2O  (cytosol)
   Genes: (MAILLFGJ_03350 and MAILLFGJ_03351 and MAILLFGJ_01574) or (MAILLFGJ_03350 and MAILLFGJ_03351 and MAILLFGJ_04348) or (MAILLFGJ_01363 and MAILLFGJ_03350 and MAILLFGJ_03351) or (MAILLFGJ_03350 and MAILLFGJ_03351 and MAILLFGJ_02199)